Lactobacillus plantarum strain Nizo2877 (Tjmoutinho/Lactobacillus): Riboflavin metabolism
Organism: Lactiplantibacillus plantarum
8 reactions and 6 genes.
The model file names no subsystems; reactions are grouped by the subsystem or pathway that their identifiers have in BiGG, VMH, KEGG or MetaCyc, so a group may be only a fragment of its pathway.

1. D-ribulose 5-phosphate formate-lyase (L-3,4-dihydroxybutan-2-one 4-phosphate-forming), EC 4.1.99.12
   D-Ribulose5-phosphate => Formate + H+ + 3-4-dihydroxy-2-butanone4-phosphate  (cytosol)
   Genes: 1590_._155_._peg_._2500 and 1590_._155_._peg_._2500

2. 5-amino-6-(D-ribitylamino)uracil butanedionetransferase, EC 2.5.1.78
   4--1-D-Ribitylamino-5-aminouracil + 3-4-dihydroxy-2-butanone4-phosphate <=> 2 H2O + Phosphate + H+ + 6-7-Dimethyl-8--1-D-ribityllumazine  (cytosol)
   Genes: 1590_._155_._peg_._2501

3. 6,7-Dimethyl-8-(1-D-ribityl)lumazine:6,7-dimethyl-8-(1-D-ribityl)lumazine 2,3-butanediyltransferase, EC 2.5.1.9
   H+ + 2 6-7-Dimethyl-8--1-D-ribityllumazine => Riboflavin + 4--1-D-Ribitylamino-5-aminouracil  (cytosol)
   Genes: 1590_._155_._peg_._2499

4. ATP:riboflavin 5'-phosphotransferase, EC 2.7.1.26
   ATP + Riboflavin <=> ADP + FMN + H+  (cytosol)
   Genes: (1590_._155_._peg_._1438 or 1590_._155_._peg_._2995) and (1590_._155_._peg_._1438 or 1590_._155_._peg_._2995)

5. ATP:FMN adenylyltransferase, EC 2.7.7.2
   ATP + FMN => PPi + FAD  (cytosol)
   Genes: (1590_._155_._peg_._1438 or 1590_._155_._peg_._2995) and (1590_._155_._peg_._1438 or 1590_._155_._peg_._2995)

6. GTP 7,8-8,9-dihydrolase (diphosphate-forming), EC 3.5.4.25
   3 H2O + GTP => PPi + Formate + 3 H+ + 2,5-Diamino-6-(5'-phosphoribosylamino)-4-pyrimidineone  (cytosol)
   Genes: 1590_._155_._peg_._2500

7. 2,5-Diamino-6-hydroxy-4-(5-phosphoribosylamino)-pyrimidine 2-aminohydrolase, EC 3.5.4.26
   H2O + H+ + 2,5-Diamino-6-(5'-phosphoribosylamino)-4-pyrimidineone => NH3 + 5-Amino-6--5-phosphoribosylaminouracil  (cytosol)
   Genes: 1590_._155_._peg_._2498 and 1590_._155_._peg_._2498

8. 5-amino-6-(5-phosphoribitylamino)uracil:NADP+ 1'-oxidoreductase, EC 1.1.1.193
   NADP + 5-Amino-6--5-phosphoribitylaminouracil <=> NADPH + H+ + 5-Amino-6--5-phosphoribosylaminouracil  (cytosol)
   Genes: 1590_._155_._peg_._2498 or 1590_._155_._peg_._2498

Genes: 1590_._155_._peg_._2500, 1590_._155_._peg_._1438, 1590_._155_._peg_._2995, 1590_._155_._peg_._2501, 1590_._155_._peg_._2499, 1590_._155_._peg_._2498